89152.0 (lanl/friendlyNets): D-Glutamine and D-glutamate metabolism
Organism: Peptacetobacter hiranonis
3 reactions and 3 genes.
The model file names no subsystems; reactions are grouped by the subsystem or pathway that their identifiers have in BiGG, VMH, KEGG or MetaCyc, so a group may be only a fragment of its pathway.

reaction | equation | compartment | EC | gene rule | PMID
rxn02286_c0: UDP-N-acetylmuramate:L-alanine ligase (ADP-forming) | UDP-MurNAc + ATP + L-Alanine -> UDP-N-acetylmuramoyl-L-alanine + ADP + Phosphate + H+ | cytosol | 6.3.2.8 | murC | -
rxn02008_c0: UDP-N-acetylmuramoyl-L-alanine:D-glutamate ligase(ADP-forming) | D-Glutamate + ATP + UDP-N-acetylmuramoyl-L-alanine -> ADP + Phosphate + H+ + UDP-N-acetylmuramoyl-L-alanyl-D-glutamate | cytosol | 6.3.2.9 | murD | -
rxn00193_c0: glutamate racemase | L-Glutamate <-> D-Glutamate | cytosol | 5.1.1.3 | murI | -

Genes: murC, murD, murI